Cyanoamino acid metabolism in Gardnerella vaginalis
Subsystem of 2702.179 (emmamglass/bacterialvaginosis_interactions), a genome-scale metabolic model of Gardnerella vaginalis. It holds 3 reactions and 2 genes.
The model file names no subsystems; reactions are grouped by the subsystem or pathway that their identifiers have in BiGG, VMH, KEGG or MetaCyc, so a group may be only a fragment of its pathway.
Identifiers like now:GBF35_11770 are KEGG genes, often of other species, which seem to stand in for this genome's matching genes.

1. (R)-Prunasin beta-D-glucohydrolase, EC 3.2.1.118
   H2O + (R)-Prunasin ⇌ Mandelonitrile + ALPHA-D-GLUCOSE  (cytosol)
   Genes: now:GBF35_11770 or noa:BKM31_32915

2. amygdalin beta-glucosidase, EC 3.2.1.117
   (R)-Prunasin + ALPHA-D-GLUCOSE ⇌ (R)-Amygdalin + H2O  (cytosol)
   Genes: now:GBF35_11770 or noa:BKM31_32915

3. rxn40387_c
   UDP-glucose + (R)-Prunasin ⇌ UDP + (R)-Amygdalin  (cytosol)